iTM686_biofuels.sbml3 (SystemsBioinformatics/cbmpy): Oxidative phosphorylation
Organism: Synechocystis sp. PCC 6803
19 reactions and 70 genes.

reaction | equation | compartment | EC | gene rule | PMID
polyphosphate kinase | ATP + Diphosphate ⇌ ADP + Inorganic triphosphate | cytosol | 2.7.4.1 | sll0290 | -
ATP synthase (four protons for one ATP) (periplasm) | 3 ADP [cytosol] + 3 Phosphate [cytosol] + 14 H+ [periplasm] → 3 ATP [cytosol] + 11 H+ [cytosol] + 3 H2O [cytosol] | several | 3.6.3.14 | sll1322 and sll1323 and sll1324 and sll1326 and sll1325 and sll1327 and slr1329 and slr1330 and ssl2615 and sll1321 | -
NAD(P)H dehydrogenase (plastoquinone-8 & 3 protons) (tilacoide) | 4 H+ [cytosol] + NADPH [cytosol] + Plastoquinone [thylakoid lumen] → NADP+ [cytosol] + 3 H+ [thylakoid lumen] + Plastoquinol [thylakoid lumen] | several | 1.6.5.3 | (slr0331 or slr1291) and slr0844 and sll0519 and sll0223 and slr1279 and sll0522 and sll0521 and slr0261 and sll0520 and slr1281 and (slr1280 or sll8031) and slr1623 and sll1262 and sll1220 and sll1221 and sll1223 | -
NAD(P)H dehydrogenase (plastoquinone-8 & 3 protons) (tilacoide) | 4 H+ [cytosol] + NADH [cytosol] + Plastoquinone [thylakoid lumen] → NAD+ [cytosol] + 3 H+ [thylakoid lumen] + Plastoquinol [thylakoid lumen] | several | 1.6.5.3 | (slr0331 or slr1291) and slr0844 and sll0519 and sll0223 and slr1279 and sll0522 and sll0521 and slr0261 and sll0520 and slr1281 and (slr1280 or sll8031) and slr1623 and sll1262 and sll1220 and sll1221 and sll1223 | -
inorganic diphosphatase | H2O + Diphosphate → H+ + 2 Phosphate | cytosol | 3.6.1.1 | slr1622 | -
SUCD2u | Plastoquinone [thylakoid lumen] + FADH2 [cytosol] → Plastoquinol [thylakoid lumen] + FAD [cytosol] | several | 1.3.99.1 | slr1233 and sll0823 and sll1625 | -
Succinate dehyrdogenase | Ubiquinone-8 + FADH2 ⇌ Ubiquinol-8 + FAD | cytosol | 1.3.99.1 | slr1233 and sll0823 and sll1625 | -
ATP synthetase(u) | 3 ADP [cytosol] + 3 Phosphate [cytosol] + 14 H+ [thylakoid lumen] → 3 ATP [cytosol] + 11 H+ [cytosol] + 3 H2O [cytosol] | several | 3.6.3.14 | sll1322 and sll1323 and sll1324 and sll1326 and sll1325 and sll1327 and slr1329 and slr1330 and ssl2615 and sll1321 | -
NADH dehydrogenase 2 (plastoquinone-8) (tilacoide) | H+ [cytosol] + NADH [cytosol] + Plastoquinone [thylakoid lumen] → NAD+ [cytosol] + Plastoquinol [thylakoid lumen] | several | 1.6.99.3 | (slr0851) or (slr1743) or (sll1484) | -
NADH dehydrogenase (ubiquinone-8 ) | H+ + NADH + Ubiquinone-8 → NAD+ + Ubiquinol-8 | cytosol | 1.6.5.3 | (slr0851) or (slr1743) or (sll1484) or (sll0223) | -
cytochrome c oxidase, synechocystis (2 protons) | 4 H+ [cytosol] + 2 Ferrocytochrome c6 [periplasm] + 0.5 O2 [periplasm] → 2 H+ [periplasm] + 2 Ferricytochrome c6 [periplasm] + H2O [periplasm] | several | 1.9.3.1 | (slr1137 or slr2082) and (sll0813 or slr1136) and (slr1138 or slr2083) | -
cytochrome b6/f complex periplasm | 2 H+ [cytosol] + Plastoquinol [periplasm] + 2 Ferricytochrome c6 [periplasm] → 4 H+ [periplasm] + Plastoquinone [periplasm] + 2 Ferrocytochrome c6 [periplasm] | several | 1.10.99.1 | sll1317 and slr0342 and sll1182 and sll1316 and slr1185 and slr0343 and sll0199 and smr0010 and ssl3803 and smr0003 and sml0004 and sll1578 and sll1577 and sll1579 and sll1580 and ssl3093 and slr1878 and sll1051 and sll1471 and slr2051 and slr2067 and slr1986 and ssr3383 and sll0928 and slr0335 and slr1459 | -
NAD(P)H dehydrogenase (plastoquinone-8 & 3 protons) (periplasm) | 4 H+ [cytosol] + NADPH [cytosol] + Plastoquinone [periplasm] → NADP+ [cytosol] + 3 H+ [periplasm] + Plastoquinol [periplasm] | several | 1.6.5.3 | (slr0331 or slr1291) and slr0844 and sll0519 and sll0223 and slr1279 and sll0522 and sll0521 and slr0261 and sll0520 and slr1281 and (slr1280 or sll8031) and slr1623 and sll1262 and sll1220 and sll1221 and sll1223 | -
cytochrome oxidase bd (plastocianine-8_ 2 protons) (periplasm) | Plastoquinol + 0.5 O2 → Plastoquinone + H2O | periplasm | - | slr1379 and slr1380 | -
NDH2_pp | H+ [cytosol] + NADH [cytosol] + Plastoquinone [periplasm] → NAD+ [cytosol] + Plastoquinol [periplasm] | several | 1.6.99.3 | (slr0851) or (slr1743) or (sll1484) | -
cytochrome b6/f complex periplasm | 2 H+ [cytosol] + 2 Plastocyanin(Cu2+) [periplasm] + Plastoquinol [periplasm] → 4 H+ [periplasm] + 2 Plastocyanin(Cu+) [periplasm] + Plastoquinone [periplasm] | several | 1.10.99.1 | sll1317 and slr0342 and sll1182 and sll1316 and slr1185 and slr0343 and sll0199 and smr0010 and ssl3803 and smr0003 and sml0004 and sll1578 and sll1577 and sll1579 and sll1580 and ssl3093 and slr1878 and sll1051 and sll1471 and slr2051 and slr2067 and slr1986 and ssr3383 and sll0928 and slr0335 and slr1459 | -
cytochrome c oxidase, synechocystis (2 protons periplasm) | 4 H+ [cytosol] + 2 Plastocyanin(Cu+) [periplasm] + 0.5 O2 [periplasm] → 2 H+ [periplasm] + 2 Plastocyanin(Cu2+) [periplasm] + H2O [periplasm] | several | 1.9.3.1 | (slr1137 or slr2082) and (sll0813 or slr1136) and (slr1138 or slr2083) | -
SUCD2pp | Plastoquinone [periplasm] + FADH2 [cytosol] → Plastoquinol [periplasm] + FAD [cytosol] | several | 1.3.99.1 | slr1233 and sll0823 and sll1625 | -
NAD(P)H dehydrogenase (plastoquinone-8 & 3 protons) (periplasm) | 4 H+ [cytosol] + NADH [cytosol] + Plastoquinone [periplasm] → NAD+ [cytosol] + 3 H+ [periplasm] + Plastoquinol [periplasm] | several | 1.6.5.3 | (slr0331 or slr1291) and slr0844 and sll0519 and sll0223 and slr1279 and sll0522 and sll0521 and slr0261 and sll0520 and slr1281 and (slr1280 or sll8031) and slr1623 and sll1262 and sll1220 and sll1221 and sll1223 | -